Valine, leucine and isoleucine degradation in Anaerococcus lactolyticus ATCC 51172
Subsystem of EMBL GEMs Anaerococcus lactolyticus ATCC 51172, a genome-scale metabolic model of Anaerococcus lactolyticus ATCC 51172. It holds 3 reactions and 2 genes.
The model file names no subsystems; reactions are grouped by the subsystem or pathway that their identifiers have in BiGG, VMH, KEGG or MetaCyc, so a group may be only a fragment of its pathway.

1. 2 Methylprop 2 enoyl CoA  2 Methylbut 2 enoyl CoA (ECOAH9ir), EC 4.2.1.17
   H2O + Trans-2-Methylbut-2-enoyl-CoA <=> (S)-3-Hydroxy-2-methylbutyryl-CoA  (cytosol)
   Genes: WP_004826540.1

2. 3 hydroxyacyl CoA dehydrogenase  2 Methylacetoacetyl CoA (HACD9), EC 1.1.1.35
   NAD+ + (S)-3-Hydroxy-2-methylbutyryl-CoA <=> H+ + NADH + 2-Methyl-3-acetoacetyl-CoA  (cytosol)

3. 2-Methylacetyl-CoA thiolase (MACCOAT), EC 2.3.1.9
   CoA + 2-Methyl-3-acetoacetyl-CoA => Acetyl-CoA + Propanoyl-CoA  (cytosol)
   Genes: WP_004826537.1

Genes: WP_004826540.1, WP_004826537.1